bin27.mdl (vicru93/Community-scale-metabolic-modelling-in-AD): Murein Recycling
Organism: an organism or community that the file does not name
6 reactions and 14 genes.
The model file names no subsystems; reactions are grouped by the subsystem or pathway that their identifiers have in BiGG, VMH, KEGG or MetaCyc, so a group may be only a fragment of its pathway.

reaction | equation | compartment | EC | gene rule | PMID
rxn08895_c0: murein D,D-endopeptidase (murein4px4p) (periplasm) | H2O + two disacharide linked murein units, tetrapeptide corsslinked tetrapeptide (A2pm->D-ala) (middle of chain) <-> two linked disacharide tetrapeptide murein units (uncrosslinked, middle of chain) | cytosol | - | bin27_SPAdes_re-assembly_contigs.fa_assembly.RAST.CDS.2038 and bin27_SPAdes_re-assembly_contigs.fa_assembly.RAST.CDS.1609_mRNA and bin27_SPAdes_re-assembly_contigs.fa_assembly.RAST.CDS.997_mRNA and bin27_SPAdes_re-assembly_contigs.fa_assembly.RAST.CDS.1609 and bin27_SPAdes_re-assembly_contigs.fa_assembly.RAST.CDS.2038_mRNA and bin27_SPAdes_re-assembly_contigs.fa_assembly.RAST.CDS.689_mRNA and bin27_SPAdes_re-assembly_contigs.fa_assembly.RAST.CDS.997 and bin27_SPAdes_re-assembly_contigs.fa_assembly.RAST.CDS.689 | -
rxn08073_c0: N-Acetyl-D-glucosamine(anhydrous)N-Acetylmuramyl-tripeptide amidase | H2O + N-Acetyl-D-glucosamine(anhydrous)N-Acetylmuramyl-tripeptide <-> L-alanine-D-glutamate-meso-2,6-diaminoheptanedioate + N-Acetyl-D-glucosamine(anhydrous)N-Acetylmuramic acid | cytosol | - | bin27_SPAdes_re-assembly_contigs.fa_assembly.RAST.CDS.2137 and bin27_SPAdes_re-assembly_contigs.fa_assembly.RAST.CDS.1435_mRNA and bin27_SPAdes_re-assembly_contigs.fa_assembly.RAST.CDS.857_mRNA and bin27_SPAdes_re-assembly_contigs.fa_assembly.RAST.CDS.2137_mRNA and bin27_SPAdes_re-assembly_contigs.fa_assembly.RAST.CDS.857 and bin27_SPAdes_re-assembly_contigs.fa_assembly.RAST.CDS.1435 | -
rxn08123_c0: anhydrous-N-Acetylmuramyl-tripeptide amidase | H2O + 1,6-anhydrous-N-Acetylmuramyl-tripeptide <-> L-alanine-D-glutamate-meso-2,6-diaminoheptanedioate + 1,6-anhydrous-N-Acetylmuramate | cytosol | - | bin27_SPAdes_re-assembly_contigs.fa_assembly.RAST.CDS.2137 and bin27_SPAdes_re-assembly_contigs.fa_assembly.RAST.CDS.1435_mRNA and bin27_SPAdes_re-assembly_contigs.fa_assembly.RAST.CDS.857_mRNA and bin27_SPAdes_re-assembly_contigs.fa_assembly.RAST.CDS.2137_mRNA and bin27_SPAdes_re-assembly_contigs.fa_assembly.RAST.CDS.857 and bin27_SPAdes_re-assembly_contigs.fa_assembly.RAST.CDS.1435 | -
rxn08124_c0: anhydrous-N-Acetylmuramyl-tetrapeptide amidase | H2O + 1,6-anhydrous-N-Acetylmuramyl-tetrapeptide <-> L-alanine-D-glutamate-meso-2,6-diaminoheptanedioate-D-alanine + 1,6-anhydrous-N-Acetylmuramate | cytosol | - | bin27_SPAdes_re-assembly_contigs.fa_assembly.RAST.CDS.2137 and bin27_SPAdes_re-assembly_contigs.fa_assembly.RAST.CDS.1435_mRNA and bin27_SPAdes_re-assembly_contigs.fa_assembly.RAST.CDS.857_mRNA and bin27_SPAdes_re-assembly_contigs.fa_assembly.RAST.CDS.2137_mRNA and bin27_SPAdes_re-assembly_contigs.fa_assembly.RAST.CDS.857 and bin27_SPAdes_re-assembly_contigs.fa_assembly.RAST.CDS.1435 | -
rxn08076_c0: N-Acetyl-D-glucosamine(anhydrous)N-Acetylmuramyl-tetrapeptide amidase | H2O + N-Acetyl-D-glucosamine(anhydrous)N-Acetylmuramyl-tetrapeptide <-> L-alanine-D-glutamate-meso-2,6-diaminoheptanedioate-D-alanine + N-Acetyl-D-glucosamine(anhydrous)N-Acetylmuramic acid | cytosol | - | bin27_SPAdes_re-assembly_contigs.fa_assembly.RAST.CDS.2137 and bin27_SPAdes_re-assembly_contigs.fa_assembly.RAST.CDS.1435_mRNA and bin27_SPAdes_re-assembly_contigs.fa_assembly.RAST.CDS.857_mRNA and bin27_SPAdes_re-assembly_contigs.fa_assembly.RAST.CDS.2137_mRNA and bin27_SPAdes_re-assembly_contigs.fa_assembly.RAST.CDS.857 and bin27_SPAdes_re-assembly_contigs.fa_assembly.RAST.CDS.1435 | -
rxn08898_c0: murein D,D-endopeptidase (murein4px4px4p) (periplasm) | H2O + three disacharide linked murein units (tetrapeptide crosslinked tetrapeptide (A2pm->D-ala) & tetrapeptide corsslinked tetrapeptide (A2pm->D-ala)) (middle of chain) <-> three disacharide linked murein units (tetrapeptide crosslinked tetrapeptide (A2pm->D-ala), one uncrosslinked tetrapaptide) (middle of chain) | cytosol | - | bin27_SPAdes_re-assembly_contigs.fa_assembly.RAST.CDS.2038 and bin27_SPAdes_re-assembly_contigs.fa_assembly.RAST.CDS.1609_mRNA and bin27_SPAdes_re-assembly_contigs.fa_assembly.RAST.CDS.997_mRNA and bin27_SPAdes_re-assembly_contigs.fa_assembly.RAST.CDS.1609 and bin27_SPAdes_re-assembly_contigs.fa_assembly.RAST.CDS.2038_mRNA and bin27_SPAdes_re-assembly_contigs.fa_assembly.RAST.CDS.689_mRNA and bin27_SPAdes_re-assembly_contigs.fa_assembly.RAST.CDS.997 and bin27_SPAdes_re-assembly_contigs.fa_assembly.RAST.CDS.689 | -